GCA_051201525.1 (dienerlab/2026_strain_course): L-cysteine biosynthesis VII (from S-sulfo-L-cysteine)
Organism: an organism or community that the file does not name
5 reactions and 2 genes.

reaction | equation | compartment | EC | gene rule | PMID
rxn00423_c0: acetyl-CoA:L-serine O-acetyltransferase | Acetyl-CoA + L-Serine => CoA + O-Acetyl-L-serine | cytosol | 2.3.1.30 | CP170812_1_713 | -
rxn02246_c0: O3-Acetyl-L-serine acetate-lyase (adding hydrogen sulfide) | O-Acetyl-L-serine + H2S2O3 <=> H+ + Acetate + S-sulfocysteine | cytosol | 2.5.1.47 | CP170812_1_2877 | -
rxn06256_c0: Glutathione:protein-disulfide oxidoreductase | 2 GSH + Insulin <=> Oxidized glutathione + Insulin dithiol | cytosol | 1.8.4.2 | - | -
rxn06527_c0: Glutathione:protein-disulfide oxidoreductase | Oxidized glutathione + Protein dithiol <=> 2 GSH + Protein disulfide | cytosol | 1.8.4.2 | - | -
rxn08670_c0: glutaredoxin reductase | 2 GSH + glutaredoxin (oxidized) <=> Oxidized glutathione + glutaredoxin (reduced) | cytosol | 1.8.4.2 | - | -

Genes: CP170812_1_713, CP170812_1_2877